One subsystem of AGORA 1.03 Fusobacterium ulcerans ATCC 49185, a genome-scale metabolic model of Fusobacterium ulcerans ATCC 49185: 4 reactions and 3 genes.

reaction | equation | compartment | EC | gene rule | PMID
formamidase | Formamide + H2O -> Formate + Ammonium | cytosol | 3.5.1.49 | - | -
L(+)-tartrate dehydratase | L-tartrate -> H2O + Oxaloacetate | cytosol | 4.2.1.32 | 469617.3.peg.2634 and 469617.3.peg.2635 | -
tartronate semialdehyde reductase | 2-Hydroxy-3-oxopropanoate + H+ + NADH <-> D-glycerate + NAD+ | cytosol | 1.1.1, 1.1.1.60 | 469617.3.peg.699 | -
tartronate semialdehyde reductase, NADP | 2-Hydroxy-3-oxopropanoate + H+ + NADPH -> D-glycerate + NADP+ | cytosol | - | 469617.3.peg.699 | -

Genes: 469617.3.peg.2634, 469617.3.peg.2635, 469617.3.peg.699

Subsystem: Glyoxylate and dicarboxylate metabolism